Glycerophospholipid metabolism in Streptococcus sp. HSISS3
Subsystem of 1316412.3 (emmamglass/PATHGENN), a genome-scale metabolic model of Streptococcus sp. HSISS3. It holds 8 reactions and 7 genes.
The model file names no subsystems; reactions are grouped by the subsystem or pathway that their identifiers have in BiGG, VMH, KEGG or MetaCyc, so a group may be only a fragment of its pathway.
The model names genes by KEGG entries, such as ssr:SALIVB_0216. These are probably homologs, not this organism's own genes.

1. CTP:phosphatidate cytidyltransferase, EC 2.7.7.41
   CTP + 1,2-diacyl-sn-glycerol 3-phosphate <=> CDP-diacylglycerol + PPi  (cytosol)
   Genes: ssr:SALIVB_0216

2. CDPdiacylglycerol:sn-glycerol-3-phosphate 3-phosphatidyltransferase, EC 2.7.8.5
   Glycerol-3-phosphate + CDP-diacylglycerol <=> CMP + H+ + Phosphatidylglycerophosphate  (cytosol)
   Genes: stl:stu2010

3. Phosphatidylglycerophosphate phosphohydrolase, EC 3.1.3.27
   Phosphatidylglycerophosphate + H2O <=> Phosphatidylglycerol + Phosphate  (cytosol)
   Genes: stg:MGAS15252_1403

4. cardiolipin synthase, EC 2.7.8.-
   2 Phosphatidylglycerol <=> Cardiolipin + Glycerol  (cytosol)
   Genes: seqi:A6J79_09195 or seqi:A6J79_09205

5. Phsophatidyl-L-serine carboxy-lyase, EC 4.1.1.65
   ps_BS + H+ <=> Phosphatidylethanolamine + CO2  (cytosol)
   Genes: lbj:LBJ_1632

6. 1.1.1.8-RXN, EC 1.1.1.94
   Glycerol-3-phosphate + NAD <=> NADH + H+ + Glycerone-phosphate  (cytosol)
   Genes: sths:AVT04_05915

7. Glycerol-3-Phosphate Dehydrogenase (Nad(P)+)-(Nadp), EC 1.1.1.94
   NADP + Glycerol-3-phosphate <=> NADPH + H+ + Glycerone-phosphate  (cytosol)
   Genes: sths:AVT04_05915

8. CTP:sn-glycerol-3-phosphate cytidylyltransferase, EC 2.7.7.39
   CTP + Glycerol-3-phosphate <=> PPi + CDPglycerol  (cytosol)